# Porphyrin metabolism - Hydrogenophaga sp. ANAO-22
KEGG pathway hyda00860
Organism: Hydrogenophaga sp. ANAO-22 (Prokaryotes > Bacteria > Betaproteobacteria > Hydrogenophaga)
Derived from the reference map by orthology, which does not show that the pathway is active here.
Class: Metabolism > Metabolism of cofactors and vitamins

Heme biosynthesis, plants and bacteria, glutamate => heme (module M00121, complete in this genome):
1) L-Glutamate => L-Glutamyl-tRNA(Glu). tRNA(Glu) + L-Glutamate + ATP <=> L-Glutamyl-tRNA(Glu) + Diphosphate + AMP (R05578, EC 6.1.1.17). Catalysed by glutamyl-tRNA synthetase: gltX (ABSY19_06325).
2) L-Glutamyl-tRNA(Glu) => (S)-4-Amino-5-oxopentanoate. L-Glutamyl-tRNA(Glu) + NADPH + H+ <=> (S)-4-Amino-5-oxopentanoate + tRNA(Glu) + NADP+ (R04109, EC 1.2.1.70). Catalysed by glutamyl-tRNA reductase: hemA (ABSY19_08430).
3) (S)-4-Amino-5-oxopentanoate => 5-Aminolevulinate. 5-Aminolevulinate <=> (S)-4-Amino-5-oxopentanoate (R02272, EC 5.4.3.8). Catalysed by glutamate-1-semialdehyde 2,1-aminomutase: ABSY19_04880, ABSY19_13915, ABSY19_14765, ABSY19_17120, hemL (ABSY19_19130).
4) 5-Aminolevulinate => Porphobilinogen. 2 5-Aminolevulinate <=> Porphobilinogen + 2 H2O (R00036, EC 4.2.1.24). Catalysed by porphobilinogen synthase: hemB (ABSY19_12650).
5) Porphobilinogen => Hydroxymethylbilane. 4 Porphobilinogen + H2O <=> Hydroxymethylbilane + 4 Ammonia (R00084, EC 2.5.1.61). Catalysed by hydroxymethylbilane synthase: hemC (ABSY19_07270).
6) Hydroxymethylbilane => Uroporphyrinogen III. Hydroxymethylbilane <=> Uroporphyrinogen III + H2O (R03165, EC 4.2.1.75). Catalysed by uroporphyrinogen-III synthase: ABSY19_07265; uroporphyrinogen III methyltransferase / synthase: ABSY19_07260.
7) Uroporphyrinogen III => Coproporphyrinogen III. Uroporphyrinogen III <=> Coproporphyrinogen III + 4 CO2 (R03197, EC 4.1.1.37). Catalysed by uroporphyrinogen decarboxylase: hemE (ABSY19_11125).
8) Coproporphyrinogen III => Protoporphyrinogen IX. Coproporphyrinogen III + Oxygen <=> Protoporphyrinogen IX + 2 CO2 + 2 H2O (R03220, EC 1.3.3.3). Catalysed by coproporphyrinogen III oxidase: hemF (ABSY19_27820). Alternatively: Coproporphyrinogen III + 2 S-Adenosyl-L-methionine <=> Protoporphyrinogen IX + 2 CO2 + 2 L-Methionine + 2 5'-Deoxyadenosine (R06895, EC 1.3.98.3). Catalysed by oxygen-independent coproporphyrinogen III oxidase: hemN (ABSY19_26600).
9) Protoporphyrinogen IX => Protoporphyrin. Protoporphyrinogen IX + 3 Acceptor <=> Protoporphyrin + 3 Reduced acceptor (R12605, EC 1.3.99.-). Catalysed by protoporphyrinogen IX oxidase: ABSY19_12640.
10) Protoporphyrin => Heme. Protoporphyrin + Fe2+ <=> Heme + 2 H+ (R00310, EC 4.98.1.1). Catalysed by protoporphyrin/coproporphyrin ferrochelatase: hemH (ABSY19_02595).

Cobalamin biosynthesis, cobyrinate a,c-diamide => cobalamin (module M00122, complete in this genome):
1) Cob(II)yrinate a,c diamide => Adenosyl cobyrinate a,c diamide. 2 ATP + 2 Cob(II)yrinate a,c diamide + [Reduced NADPH---hemoprotein reductase] <=> 2 Triphosphate + 2 Adenosyl cobyrinate a,c diamide + [Oxidized NADPH---hemoprotein reductase] (R12184, EC 2.5.1.17). Catalysed by cob(I)alamin adenosyltransferase: ABSY19_13680; cob(I)alamin adenosyltransferase: cobO (ABSY19_25525).
2) Adenosyl cobyrinate a,c diamide => Adenosyl cobyrinate hexaamide. Adenosyl cobyrinate a,c diamide + 4 L-Glutamine + 4 ATP + 4 H2O <=> Adenosyl cobyrinate hexaamide + 4 L-Glutamate + 4 Orthophosphate + 4 ADP (R05225, EC 6.3.5.10). Catalysed by adenosylcobyric acid synthase: ABSY19_25600.
3) Adenosyl cobyrinate hexaamide => Adenosyl cobinamide. ATP + Adenosyl cobyrinate hexaamide + (R)-1-Aminopropan-2-ol <=> ADP + Orthophosphate + Adenosyl cobinamide (R07302, EC 6.3.1.10). Catalysed by adenosylcobinamide-phosphate synthase: ABSY19_05245, cbiB (ABSY19_25590).
4) Adenosyl cobinamide => Adenosyl cobinamide phosphate. Adenosyl cobinamide + ATP <=> Adenosyl cobinamide phosphate + ADP (R05221, EC 2.7.1.156). Catalysed by adenosylcobinamide kinase / adenosylcobinamide-phosphate guanylyltransferase: ABSY19_25505. Alternatively: Adenosyl cobinamide + GTP <=> Adenosyl cobinamide phosphate + GDP (R06558, EC 2.7.1.156). Catalysed by adenosylcobinamide kinase / adenosylcobinamide-phosphate guanylyltransferase: ABSY19_25505.
  Alternative to steps 3-4: Adenosyl cobyrinate hexaamide => Adenosyl cobinamide phosphate. Adenosyl cobyrinate hexaamide + D-1-Aminopropan-2-ol O-phosphate + ATP <=> Adenosyl cobinamide phosphate + ADP + Orthophosphate (R06529, EC 6.3.1.10). Catalysed by adenosylcobinamide-phosphate synthase: ABSY19_05245, cbiB.
5) Adenosyl cobinamide phosphate => Adenosine-GDP-cobinamide. Adenosyl cobinamide phosphate + GTP <=> Adenosine-GDP-cobinamide + Diphosphate (R05222, EC 2.7.7.62). Catalysed by adenosylcobinamide kinase / adenosylcobinamide-phosphate guanylyltransferase: ABSY19_25505.
6) New starting compound: Dimethylbenzimidazole => N1-(5-Phospho-alpha-D-ribosyl)-5,6-dimethylbenzimidazole. Nicotinate D-ribonucleotide + Dimethylbenzimidazole <=> Nicotinate + N1-(5-Phospho-alpha-D-ribosyl)-5,6-dimethylbenzimidazole + H+ (R04148, EC 2.4.2.21). Catalysed by nicotinate-nucleotide--dimethylbenzimidazole phosphoribosyltransferase: ABSY19_09195, cobT (ABSY19_25605).
7) N1-(5-Phospho-alpha-D-ribosyl)-5,6-dimethylbenzimidazole => alpha-Ribazole. N1-(5-Phospho-alpha-D-ribosyl)-5,6-dimethylbenzimidazole + H2O <=> alpha-Ribazole + Orthophosphate (R04594, EC 3.1.3.73). Catalysed by alpha-ribazole phosphatase: ABSY19_25615.
8) Adenosine-GDP-cobinamide + alpha-Ribazole => Cobamide coenzyme. Cobamide coenzyme + GMP <=> Adenosine-GDP-cobinamide + alpha-Ribazole (R05223, EC 2.7.8.26). Catalysed by adenosylcobinamide-GDP ribazoletransferase: ABSY19_25610.

Further reactions:
  Uroporphyrinogen III => Precorrin 2. 2 S-Adenosyl-L-methionine + Uroporphyrinogen III <=> 2 S-Adenosyl-L-homocysteine + Precorrin 2 (R03194, EC 2.1.1.107). Catalysed by uroporphyrin-III C-methyltransferase: cobA (ABSY19_23890); uroporphyrinogen III methyltransferase / synthase: ABSY19_07260.
  Sirohydrochlorin => Cobalt-sirohydrochlorin. Sirohydrochlorin + Cobalt ion <=> Cobalt-sirohydrochlorin + 2 H+ (R05807, EC 4.99.1.3). Catalysed by sirohydrochlorin cobaltochelatase: ABSY19_27205.
  Cobyrinate => Cob(II)yrinate a,c diamide. Cobyrinate + 2 L-Glutamine + 2 ATP + 2 H2O <=> Cob(II)yrinate a,c diamide + 2 L-Glutamate + 2 ADP + 2 Orthophosphate (R05815, EC 6.3.5.11). Catalysed by cobyrinic acid a,c-diamide synthase: ABSY19_25495.
  Hydrogenobyrinate => Hydrogenobyrinate a,c diamide. Hydrogenobyrinate + 2 L-Glutamine + 2 ATP + 2 H2O <=> Hydrogenobyrinate a,c diamide + 2 Orthophosphate + 2 L-Glutamate + 2 ADP (R05224, EC 6.3.5.9). Catalysed by cobyrinic acid a,c-diamide synthase: ABSY19_25495.
  Hydrogenobyrinate a,c diamide => Cob(II)yrinate a,c diamide. Hydrogenobyrinate a,c diamide + Cobalt ion + ATP + H2O <=> Cob(II)yrinate a,c diamide + Orthophosphate + ADP + H+ (R05227, EC 6.6.1.2). Catalysed by cobaltochelatase CobN: cobN (ABSY19_25540).
  Coproporphyrin III => Fe-coproporphyrin III. Fe-coproporphyrin III + 2 H+ <=> Coproporphyrin III + Fe2+ (R11329, EC 4.99.1.9). Catalysed by protoporphyrin/coproporphyrin ferrochelatase: hemH.
  Cob(I)yrinate a,c diamide => Adenosyl cobyrinate a,c diamide. Cob(I)yrinate a,c diamide + ATP <=> Adenosyl cobyrinate a,c diamide + Triphosphate (R05220, EC 2.5.1.17). Catalysed by cob(I)alamin adenosyltransferase: ABSY19_13680; cob(I)alamin adenosyltransferase: cobO.
  Uroporphyrinogen I => Coproporphyrinogen I. Uroporphyrinogen I <=> Coproporphyrinogen I + 4 CO2 (R04972, EC 4.1.1.37). Catalysed by uroporphyrinogen decarboxylase: hemE.
  Protoporphyrin => Magnesium protoporphyrin. ATP + Protoporphyrin + Magnesium cation + H2O <=> ADP + Orthophosphate + Magnesium protoporphyrin + 2 H+ (R03877, EC 6.6.1.1). Catalysed by magnesium chelatase subunit I: ABSY19_25545.
  Fe2+ => Fe3+. Oxygen + 4 Fe2+ + 4 H+ <=> 4 Fe3+ + 2 H2O (R00078, EC 1.16.3.1). Catalysed by bacterioferritin: bfr (ABSY19_15110).
  Heme => Heme O. Heme + H2O + trans,trans-Farnesyl diphosphate <=> Heme O + Diphosphate (R07411, EC 2.5.1.141). Catalysed by heme o synthase: cyoE (ABSY19_19460).
  Heme O => Heme A. Heme O + H2O + 2 Acceptor <=> Heme A + 2 Reduced acceptor (R07412, EC 1.17.99.9). Catalysed by heme a synthase: ABSY19_19455.
  Cob(I)alamin => Cobamide coenzyme. ATP + Cob(I)alamin <=> Triphosphate + Cobamide coenzyme (R01492, EC 2.5.1.17). Catalysed by cob(I)alamin adenosyltransferase: ABSY19_13680; cob(I)alamin adenosyltransferase: cobO.
  Cobinamide => Adenosyl cobinamide. ATP + Cobinamide <=> Triphosphate + Adenosyl cobinamide (R07268, EC 2.5.1.17). Catalysed by cob(I)alamin adenosyltransferase: ABSY19_13680; cob(I)alamin adenosyltransferase: cobO.

Modules complete in this genome:
  Heme biosynthesis, plants and bacteria, glutamate => heme (M00121)
  Cobalamin biosynthesis, cobyrinate a,c-diamide => cobalamin (M00122)
